Alternate Carbon Metabolism in an organism or community that the file does not name
Subsystem of SRR9220043.asm1 (Gibbons-Lab/2021_microbiome_course_data), a genome-scale metabolic model of an organism or community that the file does not name. It holds 98 reactions and 73 genes.
The model file names no subsystems; reactions are grouped by the subsystem or pathway that their identifiers have in BiGG, VMH, KEGG or MetaCyc, so a group may be only a fragment of its pathway.

reaction | equation | compartment | EC | gene rule | PMID
S-Propane-1,2-diol facilitated transport | (S)-Propane-1,2-diol [extracellular space] ⇌ (S)-Propane-1,2-diol [cytosol] | several | - | k141_26_6 | -
Lacaldehyde reductase (S-propane-1,2-diol forming) | H+ + L-Lactaldehyde + NADH ⇌ (S)-Propane-1,2-diol + NAD+ | cytosol | 1.1.1.77 | k141_12_13 or k141_14_270 or k141_14_278 or k141_21_348 | -
2-dehydro-3-deoxy-D-arabinonate Aldolase | 2-dehydro-3-deoxy-D-arabinonate ⇌ Glycolaldehyde + Pyruvate | cytosol | - | k141_20_21 | -
Alpha-amylase (periplasm) | 1,4-alpha-D-glucan → Maltohexaose | periplasm | - | k141_19_20 | -
Arbutin 6-phosphate glucohydrolase | Arbutin 6-phosphate + H2O → D-Glucose 6-phosphate + Hydroquinone | cytosol | 3.2.1.86 | k141_1_6 | -
Phosphoglucomutase | D-Glucose 1-phosphate ⇌ D-Glucose 6-phosphate | cytosol | 5.4.2.2, 5.4.2.5, 5.4.2.8 | k141_20_3 or k141_21_305 or k141_27_10 | -
N-acetylmuramate 6-phosphate hydrolase | N-acetylmuramate 6-phosphate + H2O → N-Acetyl-D-glucosamine 6-phosphate + D-Lactate | cytosol | 4.2.1.126 | - | -
N-acetylglucosamine-6-phosphate deacetylase | N-Acetyl-D-glucosamine 6-phosphate + H2O → Acetate + D-Glucosamine 6-phosphate | cytosol | 3.5.1.25 | k141_5_27 | -
Glucosamine-6-phosphate deaminase | D-Glucosamine 6-phosphate + H2O → D-Fructose 6-phosphate + Ammonium | cytosol | 3.5.99.6 | k141_5_28 | -
D-fructose 6-phosphate phosphatase | D-Fructose 6-phosphate + H2O → D-Fructose + Phosphate | cytosol | - | k141_11_21 or k141_12_129 | -
Hexokinase (D-fructose:ATP) | ATP + D-Fructose → ADP + D-Fructose 6-phosphate + H+ | cytosol | 2.7.1.1, 2.7.1.4 | k141_13_1 or k141_5_30 or k141_5_34 | -
Mannose-6-phosphate isomerase | D-Mannose 6-phosphate ⇌ D-Fructose 6-phosphate | cytosol | 5.3.1.8 | k141_14_47 or k141_14_5 | -
Sorbitol-6-phosphate dehydrogenase | NAD+ + D-Sorbitol 6-phosphate ⇌ D-Fructose 6-phosphate + H+ + NADH | cytosol | 1.1.1.140 | - | -
Xylose isomerase | D-Glucose ⇌ D-Fructose | cytosol | 5.3.1.5 | k141_25_2 | -
N-acetylmannosamine 6-phosphate epimerase | N-Acetyl-D-mannosamine 6-phosphate ⇌ N-Acetyl-D-glucosamine 6-phosphate | cytosol | 5.1.3.9 | - | -
Adenosine hydrolase | Adenosine + H2O → Adenine + D-Ribose | cytosol | 3.2.2.1, 3.2.2.7, 3.2.2.8 | k141_14_269 | -
Ribokinase | ATP + D-Ribose → ADP + H+ + Alpha-D-Ribose 5-phosphate | cytosol | 2.7.1.15 | k141_13_1 | -
Phosphopentomutase | Alpha-D-Ribose 1-phosphate ⇌ Alpha-D-Ribose 5-phosphate | cytosol | 5.4.2.2, 5.4.2.7 | k141_20_3 or k141_21_305 | -
Ribose 5-phosphate phosphatase | H2O + Alpha-D-Ribose 5-phosphate → Phosphate + D-Ribose | cytosol | - | k141_11_21 or k141_12_129 | -
Alcohol dehydrogenase (methanol) | Methanol + NAD+ ⇌ Formaldehyde + H+ + NADH | cytosol | 1.1.1.244 | k141_12_13 or k141_14_278 or k141_21_348 | -
Alcohol dehydrogenase (glycerol) | D-Glyceraldehyde + H+ + NADH ⇌ Glycerol + NAD+ | cytosol | 1.1.1.21, 1.1.1.72 | k141_12_13 or k141_14_270 or k141_21_261 or k141_21_348 | -
Alcohol dehydrogenase (butanol) | Butanol + NAD+ ⇌ Butanal + H+ + NADH | cytosol | 1.1.1.- | k141_21_261 or k141_21_348 | -
Aldehyde dehydrogenase (butanal, NAD) | Butanal + H2O + NAD+ → Butyrate (n-C4:0) + 2 H+ + NADH | cytosol | - | - | -
Aldehyde dehydrogenase (phenylacetaldehyde, NAD) | H2O + NAD+ + Phenylacetaldehyde ⇌ 2 H+ + NADH + Phenylacetic acid | cytosol | 1.2.1.39, 1.2.1.5 | - | -
N-acetyl-D-mannosamine kinase | N-Acetyl-D-mannosamine + ATP → N-Acetyl-D-mannosamine 6-phosphate + ADP + H+ | cytosol | 2.7.1.60 | k141_21_377 or k141_25_13 or k141_5_34 | -
L-arabinose isomerase | L-Arabinose ⇌ L-Ribulose | cytosol | 5.3.1.4, 5.3.1.5 | k141_26_67 | -
L-ribulokinase (L-ribulose) | ATP + L-Ribulose → ADP + H+ + L-Ribulose 5-phosphate | cytosol | 2.7.1.16 | k141_26_65 | -
L-ribulose-phosphate 4-epimerase | L-Ribulose 5-phosphate ⇌ D-Xylulose 5-phosphate | cytosol | 5.1.3.4 | k141_12_89 or k141_26_66 | -
L-ascorbate 6-phosphate lactonase | L-ascorbate-6-phosphate + H2O → 3-keto-L-gulonate-6-phosphate + H+ | cytosol | 3.1.1.- | - | -
3-keto-L-gulonate 6-phosphate decarboxylase | 3-keto-L-gulonate-6-phosphate + H+ → CO2 + L-Xylulose 5-phosphate | cytosol | 4.1.1.85 | - | -
L-xylulose 5-phosphate 3-epimerase | L-Xylulose 5-phosphate → L-Ribulose 5-phosphate | cytosol | 5.-.-.-, 5.1.3.22 | - | -
6-phospho-beta-glucosidase | 6-Phospho-beta-D-glucosyl-(1,4)-D-glucose + H2O → D-Glucose 6-phosphate + D-Glucose | cytosol | - | k141_1_6 | -
3,5-cyclic-nucleotide phosphodiesterase | Cyclic diguanosine monophosphate + H2O → 5-Phosphoguanylyl(3->5)guanosine + H+ | cytosol | - | k141_14_215 or k141_21_347 or k141_3_43 | -
Cytidine hydrolase | Cytidine + H2O → Cytosine + D-Ribose | cytosol | 3.2.2.3, 3.2.2.8 | k141_14_269 | -
Diacetylchitobiose-6-phosphate hydrolase | Diacetylchitobiose-6-phosphate + H2O → N-Acetyl-D-glucosamine 6-phosphate + N-Acetyl-D-glucosamine | cytosol | - | - | -
2-dehydro-3-deoxygluconokinase | 2-Dehydro-3-deoxy-D-gluconate + ATP → 2-Dehydro-3-deoxy-D-gluconate 6-phosphate + ADP + H+ | cytosol | 2.7.1.178, 2.7.1.45 | k141_11_123 | -
Dihydroxyacetone phosphotransferase | Dihydroxyacetone + Phosphoenolpyruvate → Dihydroxyacetone phosphate + Pyruvate | cytosol | 2.7.1.121 | k141_21_103 | -
L-fuculose 1-phosphate aldolase | L-Fuculose 1-phosphate ⇌ Dihydroxyacetone phosphate + L-Lactaldehyde | cytosol | 4.1.2.17 | k141_26_66 | -
Glycerol-3-phosphate dehydrogenase (NADP) | Glycerol 3-phosphate + NADP+ ⇌ Dihydroxyacetone phosphate + H+ + NADPH | cytosol | 1.1.1.94 | k141_21_121 | -
Lacaldehyde reductase (S-propane-1,2-diol forming) | H+ + L-Lactaldehyde + NADPH → (S)-Propane-1,2-diol + NADP+ | cytosol | - | k141_12_13 | -
2,5-diketo-D-gluconate reductase | 2,5-diketo-D-gluconate + H+ + NADPH → 2-Dehydro-L-gulonate + NADP+ | cytosol | - | k141_21_161 or k141_3_45 | -
2-Dehydro-L-gulonate reductase to gluconate (NADH) | 2-Dehydro-L-gulonate + H+ + NADH → D-Gluconate + NAD+ | cytosol | - | - | -
5-keto-D-gluconate 5-reductase | D-Gluconate + NAD+ ⇌ 5-Dehydro-D-gluconate + H+ + NADH | cytosol | - | - | -
L-idonate 5-dehydrogenase | 5-Dehydro-D-gluconate + H+ + NADH ⇌ L-Idonate + NAD+ | cytosol | 1.1.1.264, 1.1.1.366 | - | -
Gluconokinase | ATP + D-Gluconate → 6-Phospho-D-gluconate + ADP + H+ | cytosol | 2.7.1.12 | k141_21_136 or k141_26_65 | -
Phosphogluconate phosphatase | 6-Phospho-D-gluconate + H2O → D-Gluconate + Phosphate | cytosol | - | k141_27_10 | -
Deoxyribokinase | ATP + Deoxyribose → 2-Deoxy-D-ribose 5-phosphate + ADP + H+ | cytosol | 2.7.1.15 | k141_13_1 | -
Deoxyribose-phosphate aldolase | 2-Deoxy-D-ribose 5-phosphate → Acetaldehyde + Glyceraldehyde 3-phosphate | cytosol | 4.1.2.4 | - | -
D-fructose 1-phosphate phosphatase | D-Fructose 1-phosphate + H2O → D-Fructose + Phosphate | cytosol | - | k141_11_21 or k141_12_129 | -
Beta-fructofuranosidase | H2O + Sucrose 6-phosphate → D-Fructose + D-Glucose 6-phosphate | cytosol | 3.2.1.26 | k141_11_189 | -
Glycerol 2-phosphate phosphatase (periplasmic) | Glycerol 2-phosphate + H2O → Glycerol + Phosphate | periplasm | 3.1.3.19 | k141_27_17 | -
A-galactosidase (melibiose) | H2O + Melibiose → D-Galactose + D-Glucose | cytosol | 3.2.1.22 | k141_10_10 or k141_27_31 or k141_3_33 | -
Galactokinase | ATP + D-Galactose ⇌ ADP + Alpha-D-Galactose 1-phosphate + H+ | cytosol | 2.7.1.6 | k141_8_57 | -
UDPglucose--hexose-1-phosphate uridylyltransferase | Alpha-D-Galactose 1-phosphate + UDPglucose ⇌ D-Glucose 1-phosphate + UDPgalactose | cytosol | 2.7.7.12 | k141_8_56 | -
Maltodextrin phosphorylase (maltopentaose) | Maltopentaose + Phosphate ⇌ D-Glucose 1-phosphate + Maltotetraose | cytosol | 2.4.1.1 | k141_17_29 | -
Maltodextrin phosphorylase (maltohexaose) | Maltohexaose + Phosphate ⇌ D-Glucose 1-phosphate + Maltopentaose | cytosol | 2.4.1.1 | k141_17_29 | -
Maltodextrin phosphorylase (maltoheptaose) | Maltoheptaose + Phosphate ⇌ D-Glucose 1-phosphate + Maltohexaose | cytosol | 2.4.1.1 | k141_17_29 | -
Amylomaltase (maltohexaose) | Maltose + Maltohexaose → D-Glucose + Maltoheptaose | cytosol | 2.4.1.25 | k141_21_252 or k141_27_32 | -
Maltodextrin glucosidase (maltoheptaose) | H2O + Maltoheptaose → D-Glucose + Maltohexaose | cytosol | 3.2.1.20 | k141_10_5 or k141_27_31 or k141_3_33 | -
Maltodextrin glucosidase (maltohexaose) | H2O + Maltohexaose → D-Glucose + Maltopentaose | cytosol | 3.2.1.20 | k141_10_5 or k141_27_31 or k141_3_33 | -
Amylomaltase (maltopentaose) | Maltose + Maltopentaose → D-Glucose + Maltohexaose | cytosol | 2.4.1.25 | k141_21_252 or k141_27_32 | -
Maltodextrin glucosidase (maltopentaose) | H2O + Maltopentaose → D-Glucose + Maltotetraose | cytosol | 3.2.1.20, 3.2.1.74 | k141_10_5 or k141_27_31 or k141_3_33 | -
Amylomaltase (maltotetraose) | Maltose + Maltotetraose → D-Glucose + Maltopentaose | cytosol | 2.4.1.25 | k141_21_252 or k141_27_32 | -
Maltodextrin glucosidase (maltotetraose) | H2O + Maltotetraose → D-Glucose + Maltotriose | cytosol | - | k141_10_5 or k141_27_31 or k141_3_33 | -
Amylomaltase (maltotriose) | Maltose + Maltotriose → D-Glucose + Maltotetraose | cytosol | 2.4.1.25 | k141_21_252 or k141_27_32 | -
Maltodextrin glucosidase (maltotriose) | H2O + Maltotriose → D-Glucose + Maltose | cytosol | 3.2.1.20 | k141_10_5 or k141_27_31 or k141_3_33 | -
Maltose trehalose isomerase | Trehalose ⇌ Maltose | cytosol | 5.4.99.16 | k141_10_5 or k141_19_20 or k141_27_39 | -
UDPglucose 4-epimerase | UDPglucose ⇌ UDPgalactose | cytosol | 5.1.3.2 | k141_13_19 or k141_21_337 | -
Galactitol-1-phosphate dehydrogenase | Galactitol 1-phosphate + NAD+ ⇌ H+ + NADH + D-Tagatose 6-phosphate | cytosol | 1.1.1.251 | k141_12_13 | -
3-hydroxyadipyl-CoA dehydrogenase (NAD+) | (3S)-3-Hydroxyadipyl-CoA + NAD+ ⇌ H+ + NADH + 3-Oxoadipyl-CoA | cytosol | 1.1.1.157, 1.1.1.35 | k141_14_89 | -
Hydroxypyruvate isomerase | Hydroxypyruvate ⇌ 2-Hydroxy-3-oxopropanoate | cytosol | 5.3.1.22 | - | -
Hydroxypyruvate reductase (NADH) | H+ + Hydroxypyruvate + NADH → (R)-Glycerate + NAD+ | cytosol | 1.1.1.26, 1.1.1.29, 1.1.1.81 | k141_11_139 or k141_11_144 or k141_21_249 | -
Hydroxypyruvate reductase (NADPH) | H+ + Hydroxypyruvate + NADPH → (R)-Glycerate + NADP+ | cytosol | 1.1.1.79, 1.1.1.81 | k141_11_139 or k141_21_249 | -
B-galactosidase | H2O + Lactose → D-Galactose + D-Glucose | cytosol | 3.2.1.108, 3.2.1.23 | k141_14_326 or k141_24_23 or k141_24_38 or k141_27_1 or k141_4_1 | -
B-galactosidase | H2O + Lactose → D-Galactose + D-Glucose | periplasm | 3.2.1.108, 3.2.1.23 | k141_24_34 | -
Malate decarboxylating oxidoreductase (decarboxylating) | D-Malate + NAD+ → CO2 + NADH + Pyruvate | cytosol | 1.1.1.83 | k141_8_48 | -
3-Methylbutanoyl-CoA:(acceptor) 2,3-oxidoreductase | FAD + Isovaleryl-CoA ⇌ 3-Methylbut-2-enoyl-CoA + FADH2 | cytosol | 1.3.8.4, 1.3.8.7, 1.3.99.10 | - | -
2-methylcitrate dehydratase | 2-Methylcitrate → Cis-2-Methylaconitate + H2O | cytosol | 4.2.1.79 | - | -
2-methylisocitrate dehydratase | Cis-2-Methylaconitate + H2O ⇌ Methylisocitrate | cytosol | 4.2.1.99 | k141_11_80 | -
Methylmalonyl-CoA decarboxylase | H+ + (S)-Methylmalonyl-CoA → CO2 + Propanoyl-CoA | cytosol | 4.1.1.41, 4.1.1.9 | k141_21_192 | -
Phosphate acetyltransferase | Phosphate + Propanoyl-CoA → CoA + Propanoyl phosphate | cytosol | 2.3.1.222, 2.3.1.8 | k141_14_77 | -
Propionate kinase | ADP + Propanoyl phosphate ⇌ ATP + Propionate (n-C3:0) | cytosol | 2.7.2.15 | k141_14_76 | -
2-Oxobutanoate formate lyase | 2-Oxobutanoate + CoA → Formate + Propanoyl-CoA | cytosol | 2.3.1.54 | k141_11_17 or (k141_11_16 and k141_11_17) | -
Formyl-CoA Transferase | Formyl-CoA(4-) + Oxalate ⇌ Formate + Oxalyl-CoA | cytosol | 2.8.3.16 | k141_26_41 | -
Oxalyl-CoA decarboxylase | H+ + Oxalyl-CoA → CO2 + Formyl-CoA(4-) | cytosol | 4.1.1.8 | k141_26_39 | -
Phosphoglycolate phosphatase | 2-Phosphoglycolate + H2O → Glycolate + Phosphate | cytosol | 3.1.3.18 | k141_12_129 or k141_27_10 | -
Phosphomannomutase | D-Mannose 1-phosphate ⇌ D-Mannose 6-phosphate | cytosol | 5.4.2.8 | k141_14_47 or k141_20_3 or k141_21_305 | -
Mannose 6-phosphate phosphatase | H2O + D-Mannose 6-phosphate → D-Mannose + Phosphate | cytosol | - | k141_11_21 | -
Hexokinase (D-mannose:ATP) | ATP + D-Mannose → ADP + H+ + D-Mannose 6-phosphate | cytosol | 2.7.1.1, 2.7.1.7 | k141_5_30 | -
Propane-1,2-diol:NADP+ 1-oxidoreductase | H+ + D-Lactaldehyde + NADPH → (R)-Propane-1,2-diol + NADP+ | cytosol | 1.1.1 | k141_12_13 or k141_3_45 | -
Ribose 5-phosphate phosphatase | H2O + Alpha-D-Ribose 5-phosphate → Phosphate + D-Ribose | periplasm | - | k141_27_17 | -
Ribulose-5-Phosphate Phosphatase | H2O + D-Ribulose 5-phosphate → Phosphate + D-Ribulose | cytosol | - | k141_12_129 | -
Sucrose hydrolyzing enzyme | H2O + Sucrose → D-Fructose + D-Glucose | cytosol | 2.4.1.10, 2.4.1.4, 2.4.1.9, 3.2.1.10, 3.2.1.20, 3.2.1.26, 3.2.1.48 | k141_10_5 or k141_11_189 | -
Taurine dioxygenase | 2-Oxoglutarate + O2 + Taurine → Aminoacetaldehyde + CO2 + H+ + Sulfite + Succinate | cytosol | 1.14.11.17 | - | -
Trehalose-6-phosphate hydrolase | H2O + Alpha,alpha'-Trehalose 6-phosphate → D-Glucose 6-phosphate + D-Glucose | cytosol | 3.2.1.122, 3.2.1.93 | k141_10_5 | -
Uridine hydrolase | H2O + Uridine → D-Ribose + Uracil | cytosol | 3.2.2.3 | k141_14_269 | -
Xylose isomerase | D-Xylose ⇌ D-Xylulose | cytosol | 5.3.1.5 | k141_25_2 | -
Xylulokinase | ATP + D-Xylulose → ADP + H+ + D-Xylulose 5-phosphate | cytosol | 2.7.1.17 | k141_21_376 or k141_25_12 or k141_26_65 | -